Propanoate metabolism in Pandoraea pnomenusa
Subsystem of KBase model GCF_000767615.3, a genome-scale metabolic model of Pandoraea pnomenusa. It holds 10 reactions and 14 genes.
The model file names no subsystems; reactions are grouped by the subsystem or pathway that their identifiers have in BiGG, VMH, KEGG or MetaCyc, so a group may be only a fragment of its pathway.

reaction | equation | compartment | EC | gene rule | PMID
2-Methyl-3-oxopropanoate:NAD+ oxidoreductase (CoA-propanoylating) | NAD + CoA + 3-Oxo-2-methylpropanoate <=> NADH + CO2 + Propionyl-CoA | cytosol | 1.2.1.27 | LV28_RS46880 and LV28_RS28170 and LV28_RS24120 | -
propanoyl-CoA:oxaloacetate C-propanoyltransferase (thioester-hydrolysing, 1-carboxyethyl-forming) | H2O + Oxaloacetate + Propionyl-CoA => CoA + H+ + 2-Methylcitrate | cytosol | 2.3.3.5, 4.1.3.31 | LV28_RS33025 | -
2-Hydroxybutane-1,2,3-tricarboxylate hydro-lyase | 2-Methylcitrate <=> H2O + cis-2-Methylaconitate | cytosol | 4.2.1.79 | LV28_RS33040 or LV28_RS33030 | -
(2S,3R)-3-Hydroxybutane-1,2,3-tricarboxylate hydro-lyase | Methylisocitrate <=> H2O + cis-2-Methylaconitate | cytosol | 4.2.1.99 | LV28_RS39035 | -
propanoyl-CoA:phosphate propanoyltransferase | Phosphate + Propionyl-CoA <=> CoA + Propionyl phosphate | cytosol | 2.3.1.-, 2.3.1.222, 2.3.1.8 | LV28_RS44805 | -
Propanoate:CoA ligase (ADP-forming) | ATP + CoA + Propionate <=> ADP + Phosphate + Propionyl-CoA | cytosol | 6.2.1.13 | LV28_RS32055 and LV28_RS34135 and LV28_RS33425 and LV28_RS43910 | -
(2S,3R)-3-hydroxybutane-1,2,3-tricarboxylate pyruvate-lyase (succinate-forming) | Methylisocitrate <=> Pyruvate + Succinate | cytosol | 4.1.3.30 | LV28_RS33020 | -
glycerone-phosphate phosphate-lyase (methylglyoxal-forming) | Glycerone-phosphate => Phosphate + 2-Oxopropanal | cytosol | 4.2.3.3 | LV28_RS30005 | -
ATP:propanoate adenylyltransferase | PPi + Propionyladenylate => ATP + Propionate | cytosol | 6.2.1.1, 6.2.1.17 | LV28_RS34135 and LV28_RS33425 and LV28_RS43910 | -
Propionyladenylate:CoA propionyltransferase | CoA + Propionyladenylate => AMP + H+ + Propionyl-CoA | cytosol | 6.2.1.1, 6.2.1.17 | LV28_RS34135 and LV28_RS33425 and LV28_RS43910 | -